One subsystem of Path2Models BMID000000140917, a genome-scale metabolic model of Thermococcus onnurineus (strain NA1): 25 reactions and 48 genes.
The model assigns no subsystems; reactions are grouped by the KEGG pathway of their KEGG reaction, so a group may be only a fragment of its pathway. Arrows are two-way because the pipeline did not curate directions.

- H(+) + ATP + L-cysteine zwitterion + tRNA(Cys) ⇌ diphosphate(3-) + AMP + L-cysteinyl-tRNA(Cys) in the intracellular. L-Cysteine:tRNA(Cys) ligase (AMP-forming) (EC 6.1.1.16), encoded by cysS or TON_RS03530 or MetaCyc_GC7X_625_MONOMER.
- ATP + L-glutamate + tRNA(Glu) ⇌ diphosphate(3-) + AMP + L-glutamyl-tRNA(Glu) in the intracellular. L-glutamate:tRNA(Glu) ligase (AMP-forming) (EC 6.1.1.17, 6.1.1.24), encoded by TON_RS00995 or MetaCyc_GC7X_201_MONOMER.
- H2O + ATP + L-glutamine zwitterion + L-glutamyl-tRNA(Glu) ⇌ 2 H(+) + ADP + L-glutamate + Gln-tRNA(Gln) + phosphate in the intracellular. Glu-tRNA(Gln):L-glutamine amido-ligase(ADP-forming) (EC 6.3.5.7), encoded by gatE or gatD or MetaCyc_GC7X_422_MONOMER or MetaCyc_GC7X_423_MONOMER.
- H(+) + diphosphate(3-) + AMP + Gln-tRNA(Gln) ⇌ ATP + L-glutamine zwitterion + tRNA(Gln) in the intracellular. L-Glutamine:tRNA(Gln) ligase (AMP-forming) (EC 6.1.1.18), no gene assigned.
- H2O + ATP + L-glutamine zwitterion + L-aspartyl-tRNA(Asn) ⇌ 2 H(+) + ADP + L-glutamate + Asn-tRNA(Asn) + phosphate in the intracellular. Asp-tRNA(Asn):L-glutamine amido-ligase (ADP-forming) (EC 6.3.5.6), encoded by MetaCyc_GC7X_422_MONOMER or MetaCyc_GC7X_423_MONOMER.
- H(+) + diphosphate(3-) + AMP + Asn-tRNA(Asn) ⇌ L-asparagine zwitterion + ATP + tRNA(Asn) in the intracellular. L-Asparagine:tRNA(Asn) ligase (AMP-forming) (EC 6.1.1.22), encoded by TON_RS00290 or asnS or MetaCyc_GC7X_989_MONOMER.
- ATP + L-aspartate(1-) + tRNA(Asn) ⇌ diphosphate(3-) + AMP + L-aspartyl-tRNA(Asn) in the intracellular. L-Aspartate:tRNAAsp ligase (AMP-forming) (EC 6.1.1.-, 6.1.1.23), encoded by MetaCyc_GC7X_360_MONOMER.
- ATP + L-aspartate(1-) + tRNA(Asp) ⇌ diphosphate(3-) + AMP + L-aspartyl-tRNA(Asn) in the intracellular. L-Aspartate:tRNA(Asp) ligase (AMP-forming) (EC 6.1.1.12, 6.1.1.23), encoded by aspS or MetaCyc_GC7X_360_MONOMER.
- H(+) + diphosphate(3-) + AMP + L-isoleucyl-tRNA(Ile) ⇌ L-isoleucine zwitterion + ATP + tRNA(Ile) in the intracellular. L-Isoleucine:tRNA(Ile) ligase (AMP-forming) (EC 6.1.1.5), encoded by ileS or MetaCyc_GC7X_1853_MONOMER.
- H(+) + diphosphate(3-) + AMP + L-histidyl-tRNA(His) ⇌ L-histidine zwitterion + ATP + tRNA(His) in the intracellular. L-Histidine:tRNA(His) ligase (AMP-forming) (EC 6.1.1.21), encoded by hisS or MetaCyc_GC7X_1772_MONOMER.
- H(+) + diphosphate(3-) + AMP + L-phenylalanyl-tRNA(Phe) ⇌ ATP + tRNA(Phe) + L-phenylalanine in the intracellular. L-Phenylalanine:tRNA(Ala) ligase (AMP-forming) (EC 6.1.1.20), encoded by pheT or pheS or MetaCyc_GC7X_415_MONOMER or MetaCyc_GC7X_416_MONOMER.
- 2 H(+) + diphosphate(3-) + AMP + Arg-tRNA(Arg) ⇌ ATP + L-argininium(1+) + tRNA(Arg) in the intracellular. L-Arginine:tRNA(Arg) ligase (AMP-forming) (EC 6.1.1.19), encoded by TON_RS02620 or MetaCyc_GC7X_527_MONOMER.
- H(+) + diphosphate(3-) + AMP + glycyl-tRNA(Gly) ⇌ glycine + ATP + tRNA(Gly) in the intracellular. glycine:tRNA(Gly) ligase (AMP-forming) (EC 6.1.1.14), encoded by glyS or MetaCyc_GC7X_667_MONOMER.
- H(+) + diphosphate(3-) + AMP + L-seryl-tRNA(Ser) ⇌ ATP + L-serine + tRNA(Ser) in the intracellular. L-Serine:tRNA(Ser) ligase (AMP-forming) (EC 6.1.1.11), encoded by serS or MetaCyc_GC7X_1122_MONOMER.
- H(+) + ATP + L-serine + tRNA(Sec) ⇌ diphosphate(3-) + AMP + L-seryl-tRNA(Sec) in the intracellular. L-serine:tRNASec ligase (AMP-forming) (EC 6.1.1.11), encoded by serS or MetaCyc_GC7X_1122_MONOMER.
- H(+) + diphosphate(3-) + AMP + Met-tRNA(Met) ⇌ ATP + L-methionine zwitterion + tRNA(Met) in the intracellular. L-Methionine:tRNAMet ligase (AMP-forming) (EC 6.1.1.10), encoded by metG or MetaCyc_GC7X_602_MONOMER.
- H(+) + diphosphate(3-) + AMP + L-valyl-tRNA(Val) ⇌ L-valine zwitterion + ATP + tRNA(Val) in the intracellular. L-Valine:tRNAVal ligase (AMP-forming) (EC 6.1.1.9), encoded by TON_RS03485 or MetaCyc_GC7X_702_MONOMER.
- H(+) + diphosphate(3-) + AMP + Ala-tRNA(Ala) ⇌ ATP + L-alanine zwitterion + tRNA(Ala) in the intracellular. L-Alanine:tRNA(Ala) ligase (AMP-forming) (EC 6.1.1.7), encoded by alaS or MetaCyc_GC7X_927_MONOMER or MetaCyc_GC7X_1475_MONOMER or MetaCyc_GC7X_1779_MONOMER.
- H(+) + ATP + L-lysinium(1+) + MNXM95609 ⇌ diphosphate(3-) + AMP + L-lysyl-tRNA(Lys) in the intracellular. L-Lysine:tRNALys ligase (AMP-forming) (EC 6.1.1.6), encoded by lysS or MetaCyc_GC7X_1438_MONOMER.
- H(+) + diphosphate(3-) + AMP + Leu-tRNA(Leu) ⇌ L-leucine zwitterion + ATP + tRNA(Leu) in the intracellular. L-Leucine:tRNA(Leu) ligase (AMP-forming) (EC 6.1.1.4), encoded by leuS or MetaCyc_GC7X_150_MONOMER.
- H(+) + diphosphate(3-) + AMP + L-threonyl-tRNA(Thr) ⇌ L-threonine zwitterion + ATP + tRNA(Thr) in the intracellular. L-Threonine:tRNA(Thr) ligase (AMP-forming) (EC 6.1.1.3), encoded by TON_RS01970 or MetaCyc_GC7X_396_MONOMER.
- H(+) + diphosphate(3-) + AMP + L-tryptophyl-tRNA(Trp) ⇌ ATP + tRNA(Trp) + L-tryptophan zwitterion in the intracellular. L-Tryptophan -tRNA(Trp) ligase (AMP-forming) (EC 6.1.1.2), encoded by TON_RS08500 or MetaCyc_GC7X_1716_MONOMER.
- H(+) + diphosphate(3-) + AMP + L-tyrosyl-tRNA(Tyr) ⇌ ATP + L-tyrosine zwitterion + tRNA(Tyr) in the intracellular. L-Tyrosine:tRNA(Tyr) ligase (AMP-forming) (EC 6.1.1.1), encoded by TON_RS05005 or MetaCyc_GC7X_1010_MONOMER.
- H(+) + diphosphate(3-) + AMP + L-prolyl-tRNA(Pro) ⇌ L-proline + ATP + tRNA(Pro) in the intracellular. L-proline:tRNA(Pro) ligase (AMP-forming) (EC 6.1.1.15), encoded by proS or MetaCyc_GC7X_591_MONOMER.
- H(+) + ATP + tRNA(Gln) + L-glutamate ⇌ diphosphate(3-) + AMP + L-glutamyl-tRNA(Glu) in the intracellular. L-Glutamate:tRNA(Gln) ligase (AMP-forming) (EC 6.1.1.24), no gene assigned.

Genes: TON_RS00995, MetaCyc_GC7X_201_MONOMER, ileS, MetaCyc_GC7X_1853_MONOMER, TON_RS00290, asnS, MetaCyc_GC7X_989_MONOMER, hisS, MetaCyc_GC7X_1772_MONOMER, pheT, pheS, MetaCyc_GC7X_415_MONOMER, MetaCyc_GC7X_416_MONOMER, TON_RS02620, MetaCyc_GC7X_527_MONOMER, cysS, TON_RS03530, MetaCyc_GC7X_625_MONOMER, glyS, MetaCyc_GC7X_667_MONOMER, aspS, MetaCyc_GC7X_360_MONOMER, serS, MetaCyc_GC7X_1122_MONOMER, metG, MetaCyc_GC7X_602_MONOMER, TON_RS03485, MetaCyc_GC7X_702_MONOMER, alaS, MetaCyc_GC7X_927_MONOMER, MetaCyc_GC7X_1475_MONOMER, MetaCyc_GC7X_1779_MONOMER, lysS, MetaCyc_GC7X_1438_MONOMER, leuS, MetaCyc_GC7X_150_MONOMER, TON_RS01970, MetaCyc_GC7X_396_MONOMER, TON_RS08500, MetaCyc_GC7X_1716_MONOMER, TON_RS05005, MetaCyc_GC7X_1010_MONOMER, proS, MetaCyc_GC7X_591_MONOMER, gatE, gatD, MetaCyc_GC7X_422_MONOMER, MetaCyc_GC7X_423_MONOMER

Subsystem: Aminoacyl-tRNA biosynthesis